One subsystem of output_orthofinder_from_IAI1 (PaulineGHG/aucomana), a genome-scale metabolic model of an organism or community that the file does not name: 3 reactions and 3 genes.

reaction | equation | compartment | EC | gene rule | PMID
dihydrolipoyltranssuccinase | 2-oxoglutarate + a [2-oxoglutarate dehydrogenase E2 protein] N6-lipoyl-L-lysine + H+ -> a [2-oxoglutarate dehydrogenase E2 protein] N6-S-succinyldihydrolipoyl-L-lysine + CO2 | cytosol | - | (c0803) or (c0804) | -
2-oxoglutarate decarboxylase, thiamin-requiring | CoA + a [2-oxoglutarate dehydrogenase E2 protein] N6-S-succinyldihydrolipoyl-L-lysine -> succinyl-CoA + a [2-oxoglutarate dehydrogenase E2 protein] N6-dihydrolipoyl-L-lysine | cytosol | - | (c0803) or (c0804) | -
2-oxoglutarate decarboxylase, thiamin-requiring | a [2-oxoglutarate dehydrogenase E2 protein] N6-dihydrolipoyl-L-lysine + NAD+ -> a [2-oxoglutarate dehydrogenase E2 protein] N6-lipoyl-L-lysine + NADH + H+ | cytosol | - | (c0145) or (c0803) or (c0804) | -

Genes: c0803, c0804, c0145

Subsystem: 2-oxoglutarate decarboxylation to succinyl-CoA